Stanieria-Cyanosphaera (paromita98/RECONSTRUCTION-OF-GENOME-SCALE-METABOLIC-MODEL): pyrimidine deoxyribonucleosides salvage
Organism: Stanieria cyanosphaera
3 reactions.

- H2O + H+ + Cytidine → NH3 + Uridine in the cytosol. Cytidine aminohydrolase (EC 3.5.4.5, 3.5.4.14), no gene assigned.
- H2O + H+ + Deoxycytidine → NH3 + Deoxyuridine in the cytosol. Deoxycytidine aminohydrolase (EC 3.5.4.5, 3.5.4.14), no gene assigned.
- H2O + H+ + 5'-Deoxy-5-fluorocytidine → NH3 + Doxifluridine in the cytosol. 5'-deoxy-5-fluorocytidine aminohydrolase (EC 3.5.4.5, 3.5.4.14), no gene assigned.